Path2Models BMID000000141794: Tyrosine metabolism
Organism: Halanaerobium sp. (strain sapolanicus)
6 reactions and 8 genes.
The model assigns no subsystems; reactions are grouped by the KEGG pathway of their KEGG reaction, so a group may be only a fragment of its pathway. Arrows are two-way because the pipeline did not curate directions.

1. L-tyrosine:2-oxoglutarate aminotransferase, EC 2.6.1.1, 2.6.1.5, 2.6.1.57, 2.6.1.9
   2-oxoglutarate + L-tyrosine zwitterion ⇌ 3-(4-hydroxyphenyl)pyruvate + L-glutamate  (intracellular)
   Genes: Halsa_1396 or Halsa_0369 or Halsa_2268
   KEGG R00734

2. L-Tyrosine:oxygen oxidoreductase (deaminating), EC 1.4.3.2
   H(+) + H2O + dioxygen + L-tyrosine zwitterion ⇌ H(+) + NH4(+) + 3-(4-hydroxyphenyl)pyruvate + hydrogen peroxide  (intracellular)
   Genes: Halsa_0369 or Halsa_1396 or Halsa_2268
   KEGG R00729

3. L-tyrosine:pyruvate aminotransferase, EC 2.6.1.58
   pyruvate + L-tyrosine zwitterion ⇌ 3-(4-hydroxyphenyl)pyruvate + L-alanine zwitterion  (intracellular)
   Genes: Halsa_0369 or Halsa_1396 or Halsa_2268
   KEGG R09254

4. Succinate-semialdehyde:NADP+ oxidoreductase, EC 1.2.1.16, 1.2.1.79
   2 H(+) + succinate(2-) + NADPH ⇌ 4-oxobutanoate + H2O + NADP(+)  (intracellular)
   Genes: MetaCyc_GHYV_183_MONOMER
   KEGG R00714

5. 3,4-dihydroxyphenylethyleneglycol:NAD+ oxidoreductase, EC 1.1.1.1
   3,4-dihydroxyphenylethyleneglycol + NAD(+) ⇌ H(+) + NADH(2-) + 3,4-dihydroxymandelaldehyde  (intracellular)
   Genes: Halsa_0175 or Halsa_1810 or MetaCyc_GHYV_685_MONOMER or MetaCyc_GHYV_1186_MONOMER
   KEGG R04880

6. 4-Hydroxyphenylethanol:NAD+ oxidoreductase, EC 1.1.1.1, 1.1.1.90
   H(+) + NADH(2-) + (4-hydroxyphenyl)acetaldehyde ⇌ 2-(4-hydroxyphenyl)ethanol + NAD(+)  (intracellular)
   Genes: MetaCyc_GHYV_685_MONOMER or MetaCyc_GHYV_1186_MONOMER
   KEGG R04304